Nicotinate and nicotinamide metabolism in an organism or community that the file does not name
Subsystem of GCF_022693475.1 (pascalaldo/bigg_models_data), a genome-scale metabolic model of an organism or community that the file does not name. It holds 3 reactions and 2 genes.
The model file names no subsystems; reactions are grouped by the subsystem or pathway that their identifiers have in BiGG, VMH, KEGG or MetaCyc, so a group may be only a fragment of its pathway.

1. L-aspartate oxidase (ASPO2), EC 1.4.1.21
   L-Aspartate + NAD+ => 2 H+ + Iminoaspartate + NADH  (cytosol)
   Genes: CLOINNGCF_022693475_10260

2. L-aspartate oxidase (ASPO2y), EC 1.4.1.21
   L-Aspartate + NADP+ => 2 H+ + Iminoaspartate + NADPH  (cytosol)
   Genes: CLOINNGCF_022693475_10260

3. NAPRTase (rev) (NAPRT), EC 2.4.2.11
   H+ + Nicotinate + 5-Phospho-alpha-D-ribose 1-diphosphate <=> Nicotinate D-ribonucleotide + Diphosphate  (cytosol)
   Genes: CLOINNGCF_022693475_16540